Cardiolipin Biosynthesis CL(a-13:0/a-15:0/i-14:0/i-22:0) (SMP0044126, PW045030)

Organism: Homo sapiens
Category: Disease

Description
Cardiolipin (CL) is an important component of the inner mitochondrial membrane where it constitutes about 20% of the total lipid composition. It is essential for the optimal function of numerous enzymes that are involved in mitochondrial energy metabolism. (Wikipedia) Cardiolipin biosynthesis occurs mainly in the mitochondria, but there also exists an alternative synthesis route for CDP-diacylglycerol that takes place in the endoplasmic reticulum. This second route may supplement this pathway. All membrane-localized enzymes are coloured dark green in the image. First, dihydroxyacetone phosphate (or glycerone phosphate) from glycolysis is used by the cytosolic enzyme glycerol-3-phosphate dehydrogenase [NAD(+)] to synthesize sn-glycerol 3-phosphate. Second, the mitochondrial outer membrane enzyme glycerol-3-phosphate acyltransferase esterifies an acyl-group to the sn-1 position of sn-glycerol 3-phosphate to form 1-acyl-sn-glycerol 3-phosphate (lysophosphatidic acid or LPA). Third, the enzyme 1-acyl-sn-glycerol-3-phosphate acyltransferase converts LPA into phosphatidic acid (PA or 1,2-diacyl-sn-glycerol 3-phosphate) by esterifying an acyl-group to the sn-2 position of the glycerol backbone. PA is then transferred to the inner mitochondrial membrane to continue cardiolipin synthesis. Fourth, magnesium-dependent phosphatidate cytidylyltransferase catalyzes the conversion of PA into CDP-diacylglycerol. Fifth, CDP-diacylglycerol--glycerol-3-phosphate 3-phosphatidyltransferase synthesizes phosphatidylglycerophosphate (PGP). Sixth, phosphatidylglycerophosphatase and protein-tyrosine phosphatase dephosphorylates PGP to form phosphatidylglycerol (PG). Last, cardiolipin synthase catalyzes the synthesis of cardiolipin by transferring a phosphatidyl group from a second CDP-diacylglycerol to PG. It requires a divalent metal cation cofactor. Newly synthesized cardiolipins undergo remodeling, a process carried out by the enzyme tafazzin. A mutated tafazzin gene disrupts this post-synthetic remodeling and causes Barth syndrome (BTHS), an X-linked human disease (PMID: 16973164). BTHS patients seem to lack acyl specificity and consequently, many potential cardiolipin species can exist (PMID: 16226238).

Reactions and transport
1. NADH + Dihydroxyacetone phosphate + Hydrogen Ion => NAD + Glycerol 3-phosphate; catalysed by Glycerol-3-phosphate dehydrogenase [NAD(+)], cytoplasmic (GPD1)
2. Anteisotridecanoyl-CoA + Glycerol 3-phosphate => Coenzyme A + LPA(a-13:0/0:0); catalysed by Glycerol-3-phosphate acyltransferase 1, mitochondrial (GPAM)
3. Anteisopentadecanoyl-CoA + LPA(a-13:0/0:0) => Coenzyme A + PA(a-13:0/a-15:0); catalysed by 1-acyl-sn-glycerol-3-phosphate acyltransferase epsilon (AGPAT5)
4. Cytidine triphosphate + PA(a-13:0/a-15:0) => CDP-DG(a-13:0/a-15:0) + Pyrophosphate; catalysed by Phosphatidate cytidylyltransferase 2 (CDS2); EC 2.7.7.41
5. CDP-DG(a-13:0/a-15:0) + Glycerol 3-phosphate => Cytidine monophosphate + PGP(a-13:0/a-15:0); catalysed by CDP-diacylglycerol--glycerol-3-phosphate 3-phosphatidyltransferase, mitochondrial (PGS1); EC 2.7.8.5
6. Water + PGP(a-13:0/a-15:0) => PG(a-13:0/a-15:0) + Phosphate; catalysed by Phosphatidylglycerophosphatase and protein-tyrosine phosphatase 1 (PTPMT1)
7. PG(a-13:0/a-15:0) + CDP-DG(i-14:0/i-22:0) => Cytidine monophosphate + CL(a-13:0/a-15:0/i-14:0/i-22:0); catalysed by Cardiolipin synthase (CRLS1)

Linked pathways
Glycolysis via Dihydroxyacetone phosphate

Proteins
Phosphatidate cytidylyltransferase 2 (CDS2, O95674); Cardiolipin synthase (CRLS1, Q9UJA2); CDP-diacylglycerol--glycerol-3-phosphate 3-phosphatidyltransferase, mitochondrial (PGS1, Q32NB8); Glycerol-3-phosphate acyltransferase 1, mitochondrial (GPAM, Q9HCL2); Glycerol-3-phosphate dehydrogenase [NAD(+)], cytoplasmic (GPD1, P21695); Phosphatidylglycerophosphatase and protein-tyrosine phosphatase 1 (PTPMT1, Q8WUK0); 1-acyl-sn-glycerol-3-phosphate acyltransferase epsilon (AGPAT5, Q9NUQ2)

Metabolites
Anteisopentadecanoyl-CoA; Anteisotridecanoyl-CoA; CDP-DG(a-13:0/a-15:0); CDP-DG(i-14:0/i-22:0); CL(a-13:0/a-15:0/i-14:0/i-22:0); Coenzyme A; Cytidine monophosphate; Cytidine triphosphate; Dihydroxyacetone phosphate; Glycerol 3-phosphate; Hydrogen Ion; LPA(a-13:0/0:0); NAD; NADH; PA(a-13:0/a-15:0); PG(a-13:0/a-15:0); PGP(a-13:0/a-15:0); Phosphate; Pyrophosphate; Water

References
PMID 16678169, PMID 21173190, PMID 22409430, PMID 18238778, PMID 16460752, PMID 24549054, PMID 7772607, PMID 14702039, PMID 17974005